phaeogem Ectocarpus sp6 SP: docosahexaenoate biosynthesis III (6-desaturase, mammals)
Organism: Ectocarpus
10 reactions and 22 genes.

reaction | equation | compartment | EC | gene rule | PMID
RXN-13443 | NAD(P)H + H+ + (5Z,8Z,11Z,14Z,17Z)-3-oxodocosapentaenoyl-CoA → (3R,5Z,8Z,11Z,14Z,17Z)-3-hydroxydocosapentaenoyl-CoA + NAD(P)+ | cytosol | - | (Ecto_sp6_S_contig96_18668_1) or (Ecto_sp6_S_contig12_2148_1) or (Ecto_sp6_S_contig112_1558_1) | -
RXN-13444 | (3R,5Z,8Z,11Z,14Z,17Z)-3-hydroxydocosapentaenoyl-CoA → (2E,7Z,10Z,13Z,16Z,19Z)-docosahexaenoyl-CoA + H2O | cytosol | - | (Ecto_sp6_S_contig74_16507_1) or (Ecto_sp6_S_contig59_14518_1) | -
RXN-13445 | (2E,7Z,10Z,13Z,16Z,19Z)-docosahexaenoyl-CoA + a reduced two electron carrier → (7Z,10Z,13Z,16Z,19Z)-docosapentaenoyl-CoA + an oxidized electron carrier | cytosol | - | (Ecto_sp6_S_contig12_2194_1) or (Ecto_sp6_S_contig16_4543_1) | -
RXN-16129 | (9Z,12Z,15Z,18Z,21Z)-3-oxotetracosapentaenoyl-CoA + NADPH + H+ → (3R,9Z,12Z,15Z,18Z,21Z)-3-hydroxytetracosapentaenoyl-CoA + NADP+ | cytosol | - | (Ecto_sp6_S_contig112_1558_1) or (Ecto_sp6_S_contig12_2148_1) or (Ecto_sp6_S_contig96_18668_1) | -
RXN-16130 | (3R,9Z,12Z,15Z,18Z,21Z)-3-hydroxytetracosapentaenoyl-CoA → (2E,9Z,12Z,15Z,18Z,21Z)-tetracosahexaenoyl-CoA + H2O | cytosol | - | (Ecto_sp6_S_contig74_16507_1) or (Ecto_sp6_S_contig59_14518_1) | -
RXN-16131 | (2E,9Z,12Z,15Z,18Z,21Z)-tetracosahexaenoyl-CoA + NADPH + H+ → (9Z,12Z,15Z,18Z,21Z)-tetracosapentaenoyl-CoA + NADP+ | cytosol | - | (Ecto_sp6_S_contig12_2194_1) or (Ecto_sp6_S_contig16_4543_1) | -
RXN-16132 | (9Z,12Z,15Z,18Z,21Z)-tetracosapentaenoyl-CoA + dioxygen + 2 a ferrocytochrome b5 + 2 H+ → (6Z,9Z,12Z,15Z,18Z,21Z)-tetracosahexaenoyl-CoA + 2 H2O + 2 a ferricytochrome b5 | cytosol | - | Ecto_sp6_S_contig55_14143_1 | -
RXN-16134 | (6Z,9Z,12Z,15Z,18Z,21Z)-tetracosahexaenoyl-CoA + dioxygen → (2E,6Z,9Z,12Z,15Z,18Z,21Z)-tetracosaheptaenoyl-CoA + hydrogen peroxide | cytosol | - | (Ecto_sp6_S_contig28_8406_1) or (Ecto_sp6_S_contig13_2720_1) or (Ecto_sp6_S_contig13_2729_1) | -
RXN-16135: enoyl-CoA hydratase | (2E,6Z,9Z,12Z,15Z,18Z,21Z)-tetracosaheptaenoyl-CoA + H2O → (3S,6Z,9Z,12Z,15Z,18Z,21Z)-3-hydroxytetracosahexaenoyl-CoA | cytosol | - | (Ecto_sp6_S_contig4_11383_1) or (Ecto_sp6_S_contig21_6495_1) or (Ecto_sp6_S_contig101_808_1) or (Ecto_sp6_S_contig14_3589_1) or (Ecto_sp6_S_contig8_17181_1) or (Ecto_sp6_S_contig45_12471_1) or (Ecto_sp6_S_contig1_32_1) or (Ecto_sp6_S_contig1_299_1) | -
RXN-16137: rxn07727 | (6Z,9Z,12Z,15Z,18Z,21Z)-3-oxotetracosahexaenoyl-CoA + coenzyme A → (4Z,7Z,10Z,13Z,16Z,19Z)-docosahexaenoyl-CoA + acetyl-CoA | cytosol | - | (Ecto_sp6_S_contig8_17181_1) or (Ecto_sp6_S_contig43_12239_1) or (Ecto_sp6_S_contig13_2729_1) or (Ecto_sp6_S_contig101_808_1) or (Ecto_sp6_S_contig3_8896_1) or (Ecto_sp6_S_contig28_8347_1) | -

Genes: Ecto_sp6_S_contig96_18668_1, Ecto_sp6_S_contig12_2148_1, Ecto_sp6_S_contig112_1558_1, Ecto_sp6_S_contig74_16507_1, Ecto_sp6_S_contig59_14518_1, Ecto_sp6_S_contig12_2194_1, Ecto_sp6_S_contig16_4543_1, Ecto_sp6_S_contig55_14143_1, Ecto_sp6_S_contig28_8406_1, Ecto_sp6_S_contig13_2720_1, Ecto_sp6_S_contig13_2729_1, Ecto_sp6_S_contig4_11383_1, Ecto_sp6_S_contig21_6495_1, Ecto_sp6_S_contig101_808_1, Ecto_sp6_S_contig14_3589_1, Ecto_sp6_S_contig8_17181_1, Ecto_sp6_S_contig45_12471_1, Ecto_sp6_S_contig1_32_1, Ecto_sp6_S_contig1_299_1, Ecto_sp6_S_contig43_12239_1, Ecto_sp6_S_contig3_8896_1, Ecto_sp6_S_contig28_8347_1